Pathway: Methane metabolism - Pseudomonas sp. KUIN-1
KEGG pathway psku00680
Organism: Pseudomonas sp. KUIN-1 (Prokaryotes > Bacteria > other Gammaproteobacteria > Pseudomonas)
The steps and any description are KEGG's general ones. This genome's genes are matched to them by orthology.
Class: Metabolism > Energy metabolism

[Serine biosynthesis, glycerate-3P => serine (module M00020, complete in this genome)]
(1) 3-Phospho-D-glycerate => 3-Phosphonooxypyruvate. 3-Phospho-D-glycerate + NAD+ <=> 3-Phosphonooxypyruvate + NADH + H+ (R01513, EC 1.1.1.95). Catalysed by D-3-phosphoglycerate dehydrogenase / 2-oxoglutarate reductase: KUIN1_48980.
(2) 3-Phosphonooxypyruvate => O-Phospho-L-serine. O-Phospho-L-serine + 2-Oxoglutarate <=> 3-Phosphonooxypyruvate + L-Glutamate (R04173, EC 2.6.1.52). Catalysed by phosphoserine aminotransferase: serC (KUIN1_36100).
(3) O-Phospho-L-serine => L-Serine. O-Phospho-L-serine + H2O <=> L-Serine + Orthophosphate (R00582, EC 3.1.3.3). Catalysed by phosphoserine phosphatase: KUIN1_05680; phosphoserine / homoserine phosphotransferase: thrH (KUIN1_20670).

[Formaldehyde assimilation, xylulose monophosphate pathway (module M00344, partly present)]
(1) Formaldehyde => Glycerone. Reaction R01440. No gene is listed for this step.
(2) Glycerone => Glycerone phosphate. Reaction R01011. No gene is listed for this step.
(3) Glycerone phosphate <=> D-Fructose 1,6-bisphosphate. D-Fructose 1,6-bisphosphate <=> Glycerone phosphate + D-Glyceraldehyde 3-phosphate (R01068, EC 4.1.2.13). Catalysed by fructose-bisphosphate aldolase, class II: KUIN1_47930.
(4) D-Fructose 1,6-bisphosphate => D-Fructose 6-phosphate. D-Fructose 1,6-bisphosphate + H2O <=> D-Fructose 6-phosphate + Orthophosphate (R00762, EC 3.1.3.11). Catalysed by fructose-1,6-bisphosphatase I: fbp (KUIN1_03790).

[Further reactions]
Glycine => L-Serine. 5,10-Methylenetetrahydrofolate + Glycine + H2O <=> Tetrahydrofolate + L-Serine (R00945, EC 2.1.2.1). Catalysed by glycine hydroxymethyltransferase: glyA1 (KUIN1_42700), glyA2 (KUIN1_47170).
2-Phospho-D-glycerate <=> Phosphoenolpyruvate. 2-Phospho-D-glycerate <=> Phosphoenolpyruvate + H2O (R00658, EC 4.2.1.11). Catalysed by enolase 1/2/3: eno1 (KUIN1_14470).
Phosphoenolpyruvate => Oxaloacetate. Orthophosphate + Oxaloacetate <=> H2O + Phosphoenolpyruvate + CO2 (R00345, EC 4.1.1.31). Catalysed by phosphoenolpyruvate carboxylase: ppc (KUIN1_14010).
Acetyl phosphate <=> Acetyl-CoA. Acetyl-CoA + Orthophosphate <=> CoA + Acetyl phosphate (R00230, EC 2.3.1.8). Catalysed by phosphate acetyltransferase: KUIN1_10460.
Acetate <=> Acetyl-CoA. ATP + Acetate + CoA <=> AMP + Diphosphate + Acetyl-CoA (R00235, EC 6.2.1.1). Catalysed by acetyl-CoA synthetase: acsA (KUIN1_35370).
L-Serine => 5,10-Methylenetetrahydromethanopterin. L-Serine + 5,6,7,8-Tetrahydromethanopterin <=> 5,10-Methylenetetrahydromethanopterin + Glycine + H2O (R09099, EC 2.1.2.1). Catalysed by glycine hydroxymethyltransferase: glyA1, glyA2.
2-Phospho-D-glycerate <=> 3-Phospho-D-glycerate (R01518, EC 5.4.2.12). Catalysed by 2,3-bisphosphoglycerate-independent phosphoglycerate mutase: gpmI (KUIN1_49300).
Pyruvate => Phosphoenolpyruvate. ATP + Pyruvate + H2O <=> AMP + Phosphoenolpyruvate + Orthophosphate (R00199, EC 2.7.9.2). Catalysed by pyruvate, water dikinase: KUIN1_20790.
Formaldehyde => Formate. Formaldehyde + NAD+ + H2O <=> Formate + NADH + H+ (R00604, EC 1.2.1.46). Catalysed by glutathione-independent formaldehyde dehydrogenase: KUIN1_24030, KUIN1_47230.
Formaldehyde <=> S-(Hydroxymethyl)glutathione. Glutathione + Formaldehyde <=> S-(Hydroxymethyl)glutathione (R06982, EC 4.4.1.22). Catalysed by S-(hydroxymethyl)glutathione synthase: gfa (KUIN1_28750).
S-(Hydroxymethyl)glutathione => S-Formylglutathione. S-(Hydroxymethyl)glutathione + NAD+ <=> S-Formylglutathione + NADH + H+ (R06983, EC 1.1.1.284). Catalysed by S-(hydroxymethyl)glutathione dehydrogenase / alcohol dehydrogenase: KUIN1_28740, KUIN1_14510.
S-Formylglutathione => Formate. S-Formylglutathione + H2O <=> Formate + Glutathione (R00527, EC 3.1.2.12). Catalysed by S-formylglutathione hydrolase: KUIN1_14520.
Methylamine => N-Methyl-L-glutamate. Methylamine + L-Glutamate <=> Ammonia + N-Methyl-L-glutamate (R01586, EC 2.1.1.21). Catalysed by methylamine---glutamate N-methyltransferase subunit A: KUIN1_22720; methylamine---glutamate N-methyltransferase subunit B: KUIN1_22730; methylamine---glutamate N-methyltransferase subunit C: KUIN1_22740.

[Modules complete in this genome]
Serine biosynthesis, glycerate-3P => serine (M00020)
